One subsystem of Path2Models BMID000000141296, a genome-scale metabolic model of Pyrococcus abyssi (strain GE5 / Orsay): 1 reaction and 1 gene.
The model assigns no subsystems; reactions are grouped by the KEGG pathway of their KEGG reaction, so a group may be only a fragment of its pathway. Arrows are two-way because the pipeline did not curate directions.

1. Acetyl-CoA:acetyl-CoA C-acetyltransferase, EC 2.3.1.16, 2.3.1.9
   CoA + acetoacetyl-CoA(4-) <-> 2 acetyl-CoA(4-)  (intracellular)
   Genes: PAB0907

Subsystem: Benzoate degradation